# Cardiolipin Biosynthesis CL(11:0/12:0/i-16:0/20:0) (SMP0302977)

Organism: Mus musculus
Category: Metabolite Pathway / Metabolic

## Summary
Cardiolipin (CL) is an important component of the inner mitochondrial membrane where it constitutes about 20% of the total lipid composition. It is essential for the optimal function of numerous enzymes that are involved in mitochondrial energy metabolism (Wikipedia). Cardiolipin biosynthesis occurs mainly in the mitochondria, but there also exists an alternative synthesis route for CDP-diacylglycerol that takes place in the endoplasmic reticulum. This second route may supplement this pathway. All membrane-localized enzymes are coloured dark green in the image. First, dihydroxyacetone phosphate (or glycerone phosphate) from glycolysis is used by the cytosolic enzyme glycerol-3-phosphate dehydrogenase [NAD(+)] to synthesize sn-glycerol 3-phosphate. Second, the mitochondrial outer membrane enzyme glycerol-3-phosphate acyltransferase esterifies an acyl-group to the sn-1 position of sn-glycerol 3-phosphate to form 1-acyl-sn-glycerol 3-phosphate (lysophosphatidic acid or LPA). Third, the enzyme 1-acyl-sn-glycerol-3-phosphate acyltransferase converts LPA into phosphatidic acid (PA or 1,2-diacyl-sn-glycerol 3-phosphate) by esterifying an acyl-group to the sn-2 position of the glycerol backbone. PA is then transferred to the inner mitochondrial membrane to continue cardiolipin synthesis. Fourth, magnesium-dependent phosphatidate cytidylyltransferase catalyzes the conversion of PA into CDP-diacylglycerol. Fifth, CDP-diacylglycerol--glycerol-3-phosphate 3-phosphatidyltransferase synthesizes phosphatidylglycerophosphate (PGP). Sixth, phosphatidylglycerophosphatase and protein-tyrosine phosphatase dephosphorylates PGP to form phosphatidylglycerol (PG). Last, cardiolipin synthase catalyzes the synthesis of cardiolipin by transferring a phosphatidyl group from a second CDP-diacylglycerol to PG. It requires a divalent metal cation cofactor.

## References
PMID 3027100, PMID 3755721, PMID 3015943, PMID 1721057, PMID 16682971, PMID 16141072